Pathway: Polyketide sugar unit biosynthesis - Klebsiella pneumoniae Kp52.145
KEGG pathway kpnk00523
Organism: Klebsiella pneumoniae Kp52.145 (Prokaryotes > Bacteria > Enterobacteria > Klebsiella)
Genes are placed on KEGG's reference pathway by orthology. The organism may not use every step.
Class: Metabolism > Metabolism of terpenoids and polyketides

dTDP-L-Rha biosynthesis, Glc-1P => dTDP-L-Rha (module M00793, partly present)
1. D-Glucose 1-phosphate => dTDP-glucose. dTTP + D-Glucose 1-phosphate <=> Diphosphate + dTDP-glucose (R02328, EC 2.7.7.24). Catalysed by glucose-1-phosphate thymidylyltransferase: rffH (BN49_4570).
2. dTDP-glucose => dTDP-4-oxo-6-deoxy-D-glucose. dTDP-glucose <=> dTDP-4-oxo-6-deoxy-D-glucose + H2O (R06513, EC 4.2.1.46). Catalysed by dTDP-glucose 4,6-dehydratase: rffG (BN49_4571).
3. dTDP-4-oxo-6-deoxy-D-glucose => dTDP-4-dehydro-beta-L-rhamnose. Reaction R06514. No gene is listed for this step.
4. dTDP-4-dehydro-beta-L-rhamnose => dTDP-L-rhamnose. Reaction R02777. No gene is listed for this step.

Compounds on the reference map, across all species
D-Glucose 1-phosphate; dTDP-4-dehydro-beta-L-rhamnose; dTDP-glucose; dTDP-6-deoxy-beta-L-talose; dTDP-L-rhamnose; dTDP-4-amino-4,6-dideoxy-D-glucose; dTDP-D-glucuronate; dTDP-3,4-dioxo-2,6-dideoxy-D-glucose; dTDP-D-fucose; dTDP-4-dimethylamino-4,6-dideoxy-5-C-methyl-D-allose; dTDP-4-oxo-5-C-methyl-L-rhamnose; dTDP-4-amino-4,6-dideoxy-5-C-methyl-D-allose; dTDP-4-oxo-6-deoxy-D-glucose; dTDP-3-oxo-6-deoxy-D-glucose; dTDP-3-oxo-4,6-dideoxy-D-glucose; dTDP-3-amino-3,4,6-trideoxy-D-glucose; dTDP-D-desosamine; dTDP-6-deoxy-D-allose; dTDP-3-methyl-4-oxo-2,6-dideoxy-L-allose; dTDP-L-mycarose; Maltol; dTDP-L-megosamine; dTDP-L-olivose; dTDP-L-oleandrose; dTDP-4-oxo-2,6-dideoxy-D-glucose; dTDP-3-amino-3,6-dideoxy-D-glucose; dTDP-4-oxo-6-deoxy-D-allose; dTDP-4-oxo-2,6-dideoxy-L-mannose; dTDP-4-oxo-2,6-dideoxy-D-allose; dTDP-D-mycaminose; dTDP-3-amino-2,3,6-trideoxy-4-keto-D-glucose; dTDP-5-dimethyl-L-lyxose; dTDP-3-oxo-2,6-dideoxy-D-glucose; dTDP-2,6-dideoxy-D-kanosamine; dTDP-D-angolosamine; dTDP-4-oxo-2,3,6-trideoxy-D-glucose; dTDP-4-amino-2,3,4,6-tetradeoxy-D-glucose; dTDP-D-forosamine; dTDP-3-methyl-4-oxo-2,6-dideoxy-D-glucose; dTDP-3-amino-3,6-dideoxy-alpha-D-galactopyranose; dTDP-3-dimethylamino-3,6-dideoxy-alpha-D-galactopyranose; dTDP-3-dehydro-6-deoxy-alpha-D-galactopyranose; dTDP-3-acetamido-3,6-dideoxy-alpha-D-galactopyranose; dTDP-alpha-D-fucofuranose; dTDP-3-O-methyl-4-oxo-2,6-dideoxy-L-mannose; dTDP-3-N,N-dimethylamino-2,3,6-trideoxy-4-keto-D-glucose; dTDP-3-N,N-dimethylamino-4-oxo-2,3,6-trideoxy-L-allose; dTDP-4-hydroxyamino-4,6-dideoxy-alpha-D-glucose; dTDP-4-deoxy-4-thio-alpha-D-digitoxose; dTDP-3-O-methyl-beta-L-rhamnose; dTDP-4-oxo-alpha-D-xylose; dTDP-4-oxo-2-deoxy-alpha-D-pentos-2-ene; dTDP-4-oxo-2-deoxy-beta-L-xylose; dTDP-4-amino-2,4-dideoxy-beta-L-xylose; dTDP-4-methylamino-2,4-dideoxy-beta-L-xylose; dTDP-4-ethylamino-3-O-methyl-2,4-dideoxy-L-threo-pentopyranose; dTDP-3-methyl-4-oxo-alpha-D-ribopyranose; dTDP-madurosamine

Related pathways
- Novobiocin biosynthesis; Amino sugar and nucleotide sugar metabolism; Streptomycin biosynthesis
